Pantothenate and CoA biosynthesis in Acinetobacter baumannii strain 1096996.4
Subsystem of iCN718 strain model 1096996.4, a genome-scale metabolic model of Acinetobacter baumannii strain 1096996.4. It holds 11 reactions and 10 genes.

1. Acetolactate synthase, EC 2.2.1.6
   H+ + 2 Pyruvate → (S)-2-Acetolactate + CO2  (cytosol)
   Genes: ABAYE2836 or (ABAYE3239 and ABAYE3240)

2. 3-methyl-2-oxobutanoate hydroxymethyltransferase, EC 2.1.2.11
   3-Methyl-2-oxobutanoate + H2O + 5,10-Methylenetetrahydrofolate → 2-Dehydropantoate + 5,6,7,8-Tetrahydrofolate  (cytosol)
   Genes: ABAYE3175

3. 2-dehydropantoate 2-reductase, EC 1.1.1.169
   2-Dehydropantoate + H+ + NADPH → NADP+ + (R)-Pantoate  (cytosol)
   Genes: ABAYE3238

4. Pantoate---beta-alanine ligase, EC 6.3.2.1
   Beta-Alanine + ATP C10H12N5O13P3 + (R)-Pantoate → AMP C10H12N5O7P + 2 H+ + (R)-Pantothenate + Diphosphate  (cytosol)
   Genes: ABAYE3174

5. Pantothenate kinase, EC 2.7.1.33
   ATP C10H12N5O13P3 + (R)-Pantothenate → D-4'-Phosphopantothenate + ADP C10H12N5O10P2 + H+  (cytosol)
   Genes: ABAYE3016

6. Phosphopantothenate-cysteine ligase, EC 6.3.2.5
   D-4'-Phosphopantothenate + CTP C9H12N3O14P3 + L-Cysteine → N-((R)-4-Phosphopantothenoyl)-L-cysteine + CMP C9H12N3O8P + H+ + Diphosphate  (cytosol)
   Genes: ABAYE0524

7. Phosphopantothenoylcysteine decarboxylase, EC 4.1.1.36
   N-((R)-4-Phosphopantothenoyl)-L-cysteine + H+ → CO2 + Pantetheine 4'-phosphate  (cytosol)
   Genes: ABAYE0524

8. Pantetheine-phosphate adenylyltransferase, EC 2.7.7.3
   ATP C10H12N5O13P3 + H+ + Pantetheine 4'-phosphate → Dephospho-CoA + Diphosphate  (cytosol)
   Genes: ABAYE2969

9. Dephospho-CoA kinase, EC 2.7.1.24
   ATP C10H12N5O13P3 + Dephospho-CoA → ADP C10H12N5O10P2 + CoA + H+  (cytosol)
   Genes: ABAYE3447

10. ATP:pantothenoyl-L-cysteine 4'-phosphotransferase, EC 2.7.1.33
   ATP C10H12N5O13P3 + N-Pantothenoylcysteine → N-((R)-4-Phosphopantothenoyl)-L-cysteine + ADP C10H12N5O10P2 + H+  (cytosol)
   Genes: ABAYE3016

11. ATP:pantetheine 4'-phosphotransferase, EC 2.7.1.33, 2.7.1.34
   ATP C10H12N5O13P3 + Pantetheine → ADP C10H12N5O10P2 + H+ + Pantetheine 4'-phosphate  (cytosol)
   Genes: ABAYE3016

Genes: ABAYE2836, ABAYE3239, ABAYE3240, ABAYE3175, ABAYE3238, ABAYE3174, ABAYE3016, ABAYE0524, ABAYE2969, ABAYE3447